Lactobacillus parabuchneri DSM 5707 = NBRC 107865 (Tjmoutinho/Lactobacillus): Valine, leucine and isoleucine degradation
Organism: Lentilactobacillus parabuchneri DSM 5707 = NBRC 107865
5 reactions and 6 genes.
The model file names no subsystems; reactions are grouped by the subsystem or pathway that their identifiers have in BiGG, VMH, KEGG or MetaCyc, so a group may be only a fragment of its pathway.

- NAD + 2-methyl-3-hydroxy-butyryl-CoA <=> NADH + H+ + 2-Methylacetoacetyl-CoA in the cytosol. (2S,3S)-3-hydroxy-2-methylbutanoyl-CoA:NAD+ oxidoreductase (EC 1.1.1.178, 1.1.1.35), encoded by (1423784_._4_._peg_._1056 or 1423784_._4_._peg_._1165 or 1423784_._4_._peg_._1922) or (1423784_._4_._peg_._1056 or 1423784_._4_._peg_._1165 or 1423784_._4_._peg_._1922).
- Acetyl-CoA + Propionyl-CoA <=> CoA + 2-Methylacetoacetyl-CoA in the cytosol. acetyl-CoA:propanoyl-CoA 2-C-acetyltransferase (EC 2.3.1.16, 2.3.1.9), encoded by 1423784_._4_._peg_._947.
- 2-Oxoglutarate + L-Isoleucine <=> L-Glutamate + 3MOP in the cytosol. L-Isoleucine:2-oxoglutarate aminotransferase (EC 2.6.1.42), encoded by 1423784_._4_._peg_._2251 or 1423784_._4_._peg_._2252.
- 2-Oxoglutarate + L-Valine <=> L-Glutamate + 3-Methyl-2-oxobutanoate in the cytosol. L-Valine:2-oxoglutarate aminotransferase (EC 2.6.1.42, 2.6.1.6), encoded by 1423784_._4_._peg_._2251 or 1423784_._4_._peg_._2252.
- 2-Oxoglutarate + L-Leucine <=> L-Glutamate + 4MOP in the cytosol. L-Leucine:2-oxoglutarate aminotransferase (EC 2.6.1.42, 2.6.1.6, 2.6.1.67), encoded by 1423784_._4_._peg_._2251 or 1423784_._4_._peg_._2252.